Lysine metabolism in Granulicatella elegans ATCC 700633
Subsystem of AGORA 1.03 Granulicatella elegans ATCC 700633, a genome-scale metabolic model of Granulicatella elegans ATCC 700633. It holds 5 reactions and 2 genes.

1. Lysine biosynthesis AAA pathway 2/AcetylCoA to Lysine (ACCOALYS2)
   N2-Acetyl-L-aminoadipyl-delta-phosphate + Nicotinamide adenine dinucleotide phosphate - reduced => N2-Acetyl-L-aminoadipate semialdehyde + Nicotinamide adenine dinucleotide phosphate + hydrogenphosphate  (cytosol)
   Genes: g.2649.peg.262

2. N-acetyl-L,L-diaminopimelate deacetylase (DAPDA), EC 3.5.1.47
   Water + N6-Acetyl-LL-2,6-diaminoheptanedioate <=> LL-2,6-Diaminoheptanedioate + acetate  (cytosol)
   Genes: g.2649.peg.47

3. L,L-diaminopimelate aminotransferase (26DAPLLAT)
   LL-2,6-Diaminoheptanedioate + 2-Oxoglutarate <=> L-glutamate(1-) + Water + proton + 2,3,4,5-Tetrahydrodipicolinate  (cytosol)

4. diaminopimelate epimerase (DAPE), EC 5.1.1.7
   LL-2,6-Diaminoheptanedioate <=> meso-2,6-Diaminoheptanedioate  (cytosol)

5. L-2-Amino-6-oxopimelate conversion to 2,3,4,5-Tetrahydrodipicolinate (spontaneous) (L2A6ODs)
   L-2-Amino-6-oxopimelate => Water + proton + 2,3,4,5-Tetrahydrodipicolinate  (cytosol)
   Genes: unknown gene

Genes: g.2649.peg.262, g.2649.peg.47